One subsystem of AGORA 1.03 Atopobium minutum 10063974, a genome-scale metabolic model of Atopobium minutum 10063974: 143 reactions and 105 genes.

1. Demand for ATP, Cytosolic
   ATP + H2O => ADP + H+ + phosphate  (cytosol)

2. DNA replication
   => DNA replication  (cytosol)
   Genes: unknown genes and g.32451.CDS.49 and g.32451.CDS.232 and g.32451.CDS.1532 and g.32451.CDS.699 and g.32451.CDS.1108 and g.32451.CDS.777 and g.32451.CDS.714 and g.32451.CDS.966 and g.32451.CDS.642 and unknown genes and g.32451.CDS.622 and g.32451.CDS.514 and g.32451.CDS.468 and g.32451.CDS.94 and (g.32451.CDS.445 or g.32451.CDS.47) and g.32451.CDS.397 and unknown gene and g.32451.CDS.1291 and g.32451.CDS.1341 and unknown gene

3. Protein biosynthesis
   => Protein biosynthesis  (cytosol)
   Genes: unknown gene and g.32451.CDS.184 and g.32451.CDS.1485 and g.32451.CDS.144 and g.32451.CDS.716 and g.32451.CDS.4 and g.32451.CDS.1437 and g.32451.CDS.176 and g.32451.CDS.1063 and g.32451.CDS.310 and g.32451.CDS.220 and g.32451.CDS.656 and g.32451.CDS.276 and g.32451.CDS.437 and (g.32451.CDS.878 or g.32451.CDS.1004) and g.32451.CDS.130 and g.32451.CDS.1350 and g.32451.CDS.66 and g.32451.CDS.887 and g.32451.CDS.314 and g.32451.CDS.928 and g.32451.CDS.539 and g.32451.CDS.559 and g.32451.CDS.44 and g.32451.CDS.323 and g.32451.CDS.1158 and g.32451.CDS.574 and g.32451.CDS.915 and g.32451.CDS.740 and g.32451.CDS.603 and g.32451.CDS.615 and g.32451.CDS.685 and g.32451.CDS.238 and g.32451.CDS.395 and g.32451.CDS.631 and g.32451.CDS.1518 and g.32451.CDS.106 and g.32451.CDS.978 and (g.32451.CDS.821 or g.32451.CDS.1056) and g.32451.CDS.609 and g.32451.CDS.899 and g.32451.CDS.636 and g.32451.CDS.1214 and g.32451.CDS.591 and g.32451.CDS.425 and g.32451.CDS.655 and g.32451.CDS.400 and g.32451.CDS.973 and g.32451.CDS.550 and g.32451.CDS.1001 and g.32451.CDS.654 and g.32451.CDS.200 and g.32451.CDS.960 and g.32451.CDS.341 and g.32451.CDS.394 and g.32451.CDS.178 and g.32451.CDS.745 and g.32451.CDS.148 and g.32451.CDS.775 and g.32451.CDS.711 and g.32451.CDS.566 and g.32451.CDS.105 and g.32451.CDS.448 and g.32451.CDS.269 and g.32451.CDS.181 and g.32451.CDS.555 and g.32451.CDS.936 and g.32451.CDS.406 and g.32451.CDS.343 and g.32451.CDS.301 and g.32451.CDS.575 and g.32451.CDS.808 and g.32451.CDS.1500 and g.32451.CDS.470 and g.32451.CDS.755 and g.32451.CDS.1274 and g.32451.CDS.881

4. RNA transcription
   => RNA transcription  (cytosol)
   Genes: g.32451.CDS.987 and g.32451.CDS.410 and g.32451.CDS.854 and unknown gene and g.32451.CDS.55 and g.32451.CDS.428 and g.32451.CDS.512 and unknown genes and g.32451.CDS.141 and unknown gene and g.32451.CDS.920 and g.32451.CDS.164

Boundary reactions, cytosol, leaves the system: 5-Methylthio-D-ribose; Hydroquinone; L-homocysteine.

Boundary reactions, cytosol, both ways: 4,5-dihydroxy-2,3-pentanedione; Produced biomass; Peptidoglycan polymer (n-1 subunits).

Boundary reactions, extracellular space, both ways: 1,2-Diacyl-sn-glycerol (dioctadecanoyl, n-C18:0); meso-2,6-Diaminoheptanedioate; 2-Dehydro-3-deoxy-D-gluconate; 2-Demethylmenaquinone 8; 2-Oxobutanoate; L-dopa; 4-hydroxybenzoate; 5-hydroxy-L-tryptophan; acetate; acetaldehyde; N-acetyl-D-glucosamine; Adenine; Adenosylcobalamin; L-alanine; L-alanyl-L-aspartate; L-alanyl-L-glutamine; L-alanyl-L-glutamate; L-alanylglycine; L-alanyl-L-histidine; L-alanyl-L-leucine; L-alanyl-L-threonine; AMP; Arbutin; L-argininium(1+); L-asparagine; L-aspartate(1-); calcium(2+); Cob(I)alamin; Cob(II)alamin; Cadmium; cellobiose; L-cysteinylglycine; Choline; Chloride; carbon dioxide; Co2+; cytosine; Cu2+; L-cysteine; Cytidine; 2-deoxyadenosine; Deoxycytidine; Deoxyguanosine; dopaminium(1+); ethanol; Fe2+; Fe3+; Folate; Formate; D-Fructose; galactitol; D-Glucosamine; glycolaldehyde; D-glucose; L-glutamine; L-glutamate(1-); Glycine; Glycyl-L-asparagine; Glycyl-L-aspartate; Glycerol; Gly-Cys; Glycyl-L-glutamine; Glycyl-L-glutamate; Glycylleucine; Glycyl-L-methionine; Glycylphenylalanine; Glycylproline; Glycyl-L-tyrosine; Guanine; proton; Water; Hg2+; L-histidine; histamium; Hypoxanthine; L-isoleucine; potassium; (R)-lactate; (S)-lactate; L-leucine; L-lysinium(1+); Maltose; D-Mannose; D-Methionine; L-methionine; L-methionyl-L-alanine; L-methionine-R-sulfoxide; L-Methionine Sulfoxide; magnesium; Mn2+; D-Mannitol; Menaquinone 8; Sodium; Nicotinate; Ammonium; O2; Ornithine; Lead; L-phenylalanine; Protoheme; hydrogenphosphate; (R)-Pantothenate; propionate; Diphosphate; L-proline; Putrescine; Pyridoxamine; Pyridoxal; Pyridoxine; Ubiquinone-8; Riboflavin; Salicin; D-glucitol; L-serine; Siroheme; sulfate; Spermidine; serotonin(1+); Succinate; Sucrose; Thiamin; L-threonine; Thymidine; trimethylamine; Trehalose; L-tryptophan; tryptaminium; tyraminium; L-tyrosine; uracil; Uridine; L-valine; Zinc.

Genes: g.32451.CDS.49, g.32451.CDS.232, g.32451.CDS.1532, g.32451.CDS.699, g.32451.CDS.1108, g.32451.CDS.777, g.32451.CDS.714, g.32451.CDS.966, g.32451.CDS.642, g.32451.CDS.622, g.32451.CDS.514, g.32451.CDS.468, g.32451.CDS.94, g.32451.CDS.445, g.32451.CDS.47, g.32451.CDS.397, g.32451.CDS.1291, g.32451.CDS.1341, g.32451.CDS.184, g.32451.CDS.1485, g.32451.CDS.144, g.32451.CDS.716, g.32451.CDS.4, g.32451.CDS.1437, g.32451.CDS.176, g.32451.CDS.1063, g.32451.CDS.310, g.32451.CDS.220, g.32451.CDS.656, g.32451.CDS.276, g.32451.CDS.437, g.32451.CDS.878, g.32451.CDS.1004, g.32451.CDS.130, g.32451.CDS.1350, g.32451.CDS.66, g.32451.CDS.887, g.32451.CDS.314, g.32451.CDS.928, g.32451.CDS.539, g.32451.CDS.559, g.32451.CDS.44, g.32451.CDS.323, g.32451.CDS.1158, g.32451.CDS.574, g.32451.CDS.915, g.32451.CDS.740, g.32451.CDS.603, g.32451.CDS.615, g.32451.CDS.685, g.32451.CDS.238, g.32451.CDS.395, g.32451.CDS.631, g.32451.CDS.1518, g.32451.CDS.106, g.32451.CDS.978, g.32451.CDS.821, g.32451.CDS.1056, g.32451.CDS.609, g.32451.CDS.899, g.32451.CDS.636, g.32451.CDS.1214, g.32451.CDS.591, g.32451.CDS.425, g.32451.CDS.655, g.32451.CDS.400, g.32451.CDS.973, g.32451.CDS.550, g.32451.CDS.1001, g.32451.CDS.654, g.32451.CDS.200, g.32451.CDS.960, g.32451.CDS.341, g.32451.CDS.394, g.32451.CDS.178, g.32451.CDS.745, g.32451.CDS.148, g.32451.CDS.775, g.32451.CDS.711, g.32451.CDS.566, g.32451.CDS.105, g.32451.CDS.448, g.32451.CDS.269, g.32451.CDS.181, g.32451.CDS.555, g.32451.CDS.936, g.32451.CDS.406, g.32451.CDS.343, g.32451.CDS.301, g.32451.CDS.575, g.32451.CDS.808, g.32451.CDS.1500, g.32451.CDS.470, g.32451.CDS.755, g.32451.CDS.1274, g.32451.CDS.881, g.32451.CDS.987, g.32451.CDS.410, g.32451.CDS.854, g.32451.CDS.55, g.32451.CDS.428, g.32451.CDS.512, g.32451.CDS.141, g.32451.CDS.920, g.32451.CDS.164

Subsystem: Exchange/demand reaction